Amino sugar and nucleotide sugar metabolism in Lacticaseibacillus paracasei ATCC 334
Subsystem of KBase model GCF_000014525.1, a genome-scale metabolic model of Lacticaseibacillus paracasei ATCC 334. It holds 9 reactions and 9 genes.
The model file names no subsystems; reactions are grouped by the subsystem or pathway that their identifiers have in BiGG, VMH, KEGG or MetaCyc, so a group may be only a fragment of its pathway.

1. UDP-N-acetyl-D-glucosamine 4-epimerase, EC 5.1.3.2, 5.1.3.7
   UDP-N-acetylglucosamine <=> UDP-N-acetyl-D-galactosamine  (cytosol)
   Genes: LSEI_2018 and LSEI_0665

2. N-Acetyl-D-glucosamine-6-phosphate amidohydrolase, EC 3.5.1.25
   H2O + N-Acetyl-D-glucosamine 6-phosphate <=> Acetate + D-Glucosamine phosphate  (cytosol)
   Genes: LSEI_1808

3. D-glucosamine-6-phosphate aminohydrolase (ketol isomerizing), EC 3.5.99.6
   H2O + D-Glucosamine phosphate => NH3 + D-fructose-6-phosphate  (cytosol)
   Genes: LSEI_2889

4. D-Glucosamine 1-phosphate 1,6-phosphomutase, EC 5.4.2.10
   D-Glucosamine1-phosphate <=> D-Glucosamine phosphate  (cytosol)
   Genes: LSEI_0949 and LSEI_1018

5. UDP-N-acetylmuramate:NADP+ oxidoreductase, EC 1.1.1.158, 1.3.1.98
   NADP + UDP-MurNAc <=> NADPH + H+ + UDP-N-acetylglucosamine enolpyruvate  (cytosol)
   Genes: LSEI_1003

6. Phosphoenolpyruvate:UDP-N-acetyl-D-glucosamine 1-carboxyvinyl-transferase, EC 2.5.1.7
   UDP-N-acetylglucosamine + Phosphoenolpyruvate <=> Phosphate + UDP-N-acetylglucosamine enolpyruvate  (cytosol)
   Genes: LSEI_2570

7. chitobiose N-acetylglucosaminohydrolase, EC 3.2.1.52
   H2O + Chitobiose => 2 N-Acetyl-D-glucosamine  (cytosol)
   Genes: LSEI_0291

8. UDP-N-acetyl-D-glucosamine 2-epimerase, EC 5.1.3.14
   UDP-N-acetylglucosamine => UDP-N-acetyl-D-mannosamine  (cytosol)

9. N-Acetyl-D-glucosamine 1-phosphate 1,6-phosphomutase, EC 5.4.2.3
   N-Acetyl-D-glucosamine 6-phosphate => N-Acetyl-D-glucosamine1-phosphate  (cytosol)

Genes: LSEI_2018, LSEI_0665, LSEI_1808, LSEI_2889, LSEI_1003, LSEI_2570, LSEI_0291, LSEI_0949, LSEI_1018